A KEGG organism pathway
Organism: Klebsiella variicola DX120E (Prokaryotes > Bacteria > Enterobacteria > Klebsiella)
Derived from the reference map by orthology, which does not show that the pathway is active here.

Reactions
* Acrylonitrile => Acrylamide. Acrylamide <=> Acrylonitrile + H2O (R05379, EC 4.2.1.84). Catalysed by nitrile hydratase subunit alpha: KR75_21030; nitrile hydratase subunit beta: KR75_21025.
* Acrylamide => Acrylic acid. Acrylic acid + Ammonia <=> Acrylamide + H2O (R05551, EC 3.5.1.4). Catalysed by amidase: KR75_21035.
* Phenylacetaldehyde => Phenylacetic acid. Phenylacetaldehyde + NAD+ + H2O <=> Phenylacetic acid + NADH + H+ (R02536, EC 1.2.1.39). Catalysed by phenylacetaldehyde dehydrogenase: KR75_19595, KR75_14545.
* Phenylacetonitrile => 2-Phenylacetamide. Phenylacetonitrile + H2O <=> 2-Phenylacetamide (R07854, EC 4.2.1.84). Catalysed by nitrile hydratase subunit alpha: KR75_21030; nitrile hydratase subunit beta: KR75_21025.
* 2-Phenylacetamide => Phenylacetic acid. 2-Phenylacetamide + H2O <=> Phenylacetic acid + Ammonia (R02540, EC 3.5.1.4). Catalysed by amidase: KR75_21035.

The pathway described above: Styrene degradation - Klebsiella variicola DX120E
KEGG pathway kvd00643
Class: Metabolism > Xenobiotics biodegradation and metabolism
